Sterol Biosynthesis in an organism or community that the file does not name
Subsystem of SRR9274929.asm1 (Gibbons-Lab/2021_microbiome_course_data), a genome-scale metabolic model of an organism or community that the file does not name. It holds 4 reactions and 1 gene.
The model file names no subsystems; reactions are grouped by the subsystem or pathway that their identifiers have in BiGG, VMH, KEGG or MetaCyc, so a group may be only a fragment of its pathway.

1. Hydroxymethylglutaryl CoA reductase, EC 1.1.1.34
   CoA + R Mevalonate + 2 NADP+ <-> 2 H+ + Hydroxymethylglutaryl CoA + 2 NADPH  (cytosol)

2. Mevalonate kinase  atp, EC 2.7.1.36
   ATP + R Mevalonate -> R 5 Phosphomevalonate + ADP + H+  (cytosol)
   Genes: k141_1849_53

3. Phosphomevalonate kinase, EC 2.7.4.2
   R 5 Phosphomevalonate + ATP -> R 5 Diphosphomevalonate + ADP  (cytosol)

4. Diphosphomevalonate decarboxylase, EC 4.1.1.33
   R 5 Diphosphomevalonate + ATP -> ADP + CO2 + Isopentenyl diphosphate + Phosphate  (cytosol)